# Cardiolipin Biosynthesis CL(a-13:0/i-19:0/i-17:0/i-15:0) (SMP0047719, PW048625)

Organism: Homo sapiens
Category: Disease

## Description
Cardiolipin (CL) is an important component of the inner mitochondrial membrane where it constitutes about 20% of the total lipid composition. It is essential for the optimal function of numerous enzymes that are involved in mitochondrial energy metabolism. (Wikipedia) Cardiolipin biosynthesis occurs mainly in the mitochondria, but there also exists an alternative synthesis route for CDP-diacylglycerol that takes place in the endoplasmic reticulum. This second route may supplement this pathway. All membrane-localized enzymes are coloured dark green in the image. First, dihydroxyacetone phosphate (or glycerone phosphate) from glycolysis is used by the cytosolic enzyme glycerol-3-phosphate dehydrogenase [NAD(+)] to synthesize sn-glycerol 3-phosphate. Second, the mitochondrial outer membrane enzyme glycerol-3-phosphate acyltransferase esterifies an acyl-group to the sn-1 position of sn-glycerol 3-phosphate to form 1-acyl-sn-glycerol 3-phosphate (lysophosphatidic acid or LPA). Third, the enzyme 1-acyl-sn-glycerol-3-phosphate acyltransferase converts LPA into phosphatidic acid (PA or 1,2-diacyl-sn-glycerol 3-phosphate) by esterifying an acyl-group to the sn-2 position of the glycerol backbone. PA is then transferred to the inner mitochondrial membrane to continue cardiolipin synthesis. Fourth, magnesium-dependent phosphatidate cytidylyltransferase catalyzes the conversion of PA into CDP-diacylglycerol. Fifth, CDP-diacylglycerol--glycerol-3-phosphate 3-phosphatidyltransferase synthesizes phosphatidylglycerophosphate (PGP). Sixth, phosphatidylglycerophosphatase and protein-tyrosine phosphatase dephosphorylates PGP to form phosphatidylglycerol (PG). Last, cardiolipin synthase catalyzes the synthesis of cardiolipin by transferring a phosphatidyl group from a second CDP-diacylglycerol to PG. It requires a divalent metal cation cofactor. Newly synthesized cardiolipins undergo remodeling, a process carried out by the enzyme tafazzin. A mutated tafazzin gene disrupts this post-synthetic remodeling and causes Barth syndrome (BTHS), an X-linked human disease (PMID: 16973164). BTHS patients seem to lack acyl specificity and consequently, many potential cardiolipin species can exist (PMID: 16226238).

## Proteins
Phosphatidate cytidylyltransferase 2 (CDS2, O95674); Cardiolipin synthase (CRLS1, Q9UJA2); CDP-diacylglycerol--glycerol-3-phosphate 3-phosphatidyltransferase, mitochondrial (PGS1, Q32NB8); Glycerol-3-phosphate acyltransferase 1, mitochondrial (GPAM, Q9HCL2); Glycerol-3-phosphate dehydrogenase [NAD(+)], cytoplasmic (GPD1, P21695); Phosphatidylglycerophosphatase and protein-tyrosine phosphatase 1 (PTPMT1, Q8WUK0); 1-acyl-sn-glycerol-3-phosphate acyltransferase epsilon (AGPAT5, Q9NUQ2)

## Metabolites
Anteisotridecanoyl-CoA; CDP-DG(a-13:0/i-19:0); CDP-DG(i-17:0/i-15:0); CL(a-13:0/i-19:0/i-17:0/i-15:0); Coenzyme A; Cytidine monophosphate; Cytidine triphosphate; Dihydroxyacetone phosphate; Glycerol 3-phosphate; Hydrogen Ion; Isononadecanoyl-CoA; LPA(a-13:0/0:0); NAD; NADH; PA(a-13:0/i-19:0); PG(a-13:0/i-19:0); PGP(a-13:0/i-19:0); Phosphate; Pyrophosphate; Water

## Reactions
1. NADH + Dihydroxyacetone phosphate + Hydrogen Ion => NAD + Glycerol 3-phosphate; catalysed by Glycerol-3-phosphate dehydrogenase [NAD(+)], cytoplasmic (GPD1)
2. Anteisotridecanoyl-CoA + Glycerol 3-phosphate => Coenzyme A + LPA(a-13:0/0:0); catalysed by Glycerol-3-phosphate acyltransferase 1, mitochondrial (GPAM)
3. LPA(a-13:0/0:0) + Isononadecanoyl-CoA => Coenzyme A + PA(a-13:0/i-19:0); catalysed by 1-acyl-sn-glycerol-3-phosphate acyltransferase epsilon (AGPAT5)
4. Cytidine triphosphate + PA(a-13:0/i-19:0) => CDP-DG(a-13:0/i-19:0) + Pyrophosphate; catalysed by Phosphatidate cytidylyltransferase 2 (CDS2); EC 2.7.7.41
5. CDP-DG(a-13:0/i-19:0) + Glycerol 3-phosphate => Cytidine monophosphate + PGP(a-13:0/i-19:0); catalysed by CDP-diacylglycerol--glycerol-3-phosphate 3-phosphatidyltransferase, mitochondrial (PGS1); EC 2.7.8.5
6. Water + PGP(a-13:0/i-19:0) => PG(a-13:0/i-19:0) + Phosphate; catalysed by Phosphatidylglycerophosphatase and protein-tyrosine phosphatase 1 (PTPMT1)
7. PG(a-13:0/i-19:0) + CDP-DG(i-17:0/i-15:0) => Cytidine monophosphate + CL(a-13:0/i-19:0/i-17:0/i-15:0); catalysed by Cardiolipin synthase (CRLS1)

## Linked pathways
Glycolysis via Dihydroxyacetone phosphate

## References
PMID 16678169, PMID 21173190, PMID 22409430, PMID 18238778, PMID 16460752, PMID 24549054, PMID 7772607, PMID 14702039, PMID 17974005